Path2Models BMID000000140532: Chloroalkane and chloroalkene degradation
Organism: Beijerinckia indica subsp. indica (strain ATCC 9039 / DSM 1715 / NCIB 8712)
11 reactions and 15 genes.
The model assigns no subsystems; reactions are grouped by the KEGG pathway of their KEGG reaction, so a group may be only a fragment of its pathway. Arrows are two-way because the pipeline did not curate directions.

1. Chloroacetic acid halidohydrolase (MNXR9912_i), EC 3.8.1.10, 3.8.1.2, 3.8.1.3, 3.8.1.9
   H(+) + glycolate + Cl(-) ⇌ chloroacetate + H2O  (intracellular)
   Genes: Bind_3459 or Bind_0461 or Bind_1310

2. Chloroacetaldehyde:NAD+ oxidoreductase (MNXR16009_i), EC 1.2.1.-, 1.2.1.3
   2 H(+) + NADH(2-) + chloroacetate ⇌ chloroacetaldehyde + H2O + NAD(+)  (intracellular)
   Genes: Bind_2852

3. 2-chloroethanol:cytochrome c oxidoreductase (MNXR59819_i), EC 1.1.2.8
   2 H(+) + chloroacetaldehyde + 2 ferrocytochrome c ⇌ 2 ferricytochrome c + 2-chloroethanol  (intracellular)
   Genes: Bind_3639

4. 2-chloroethanol:cytochrome c oxidoreductase (MNXR61041_i), EC 1.1.2.7
   2 H(+) + 2 a reduced cytochrome cL + chloroacetaldehyde ⇌ 2-chloroethanol + 2 Cytochrome cL  (intracellular)
   Genes: Bind_3639

5. trans-3-Chloro-2-propene-1-ol:NAD+ oxidoreductase (MNXR15972_i), EC 1.1.1.1
   H(+) + NADH(2-) + trans-3-Chloroallyl aldehyde ⇌ 3-chloroprop-2-en-1-ol + NAD(+)  (intracellular)
   Genes: Bind_0774 or Bind_0909 or Bind_2495

6. cis-3-chloro-2-propene-1-ol:NAD+ oxidoreductase (MNXR15973_i), EC 1.1.1.1
   H(+) + NADH(2-) + cis-3-Chloroallyl aldehyde ⇌ cis-3-chloroprop-2-en-1-ol + NAD(+)  (intracellular)
   Genes: Bind_0774 or Bind_0909 or Bind_2495

7. toluene dioxygenase (MNXR61047_i), EC 1.14.12.11
   4 H(+) + 3 Cl(-) + glyoxylate + NAD(+) ⇌ H(+) + NADH(2-) + trichloroethene + H2O + dioxygen  (intracellular)
   Genes: Bind_2488 or Bind_2768 or Bind_2850

8. toluene dioxygenase (MNXR61048_i), EC 1.14.12.11
   5 H(+) + 2 formate + 3 Cl(-) + NAD(+) ⇌ H(+) + NADH(2-) + trichloroethene + 2 H2O + dioxygen  (intracellular)
   Genes: Bind_2488 or Bind_2768 or Bind_2850

9. reduced ferredoxin:acetylene oxidoreductase (ATP-hydrolysing) (MNXR10316_i), EC 1.18.6.1
   2 H(+) + reduced ferredoxin + H2O + ATP + acetylene ⇌ oxidized ferredoxin + ADP + phosphate + ethene  (intracellular)
   Genes: Bind_0473 or Bind_0474 or Bind_0475 or Bind_0486

10. R05237 (MNXR15975_i), EC 1.2.1.3
   H2O + trans-3-Chloroallyl aldehyde ⇌ 2 H(+) + 3-chloroacrylate  (intracellular)
   Genes: Bind_2852

11. R05238 (MNXR59811_i), EC 1.2.1.3
   H2O + cis-3-Chloroallyl aldehyde ⇌ 2 H(+) + cis-3-Chloroacrylic acid  (intracellular)
   Genes: Bind_2852